# Cardiolipin Biosynthesis CL(18:2(9Z,12Z)/18:4(6Z,9Z,12Z,15Z)/22:5(7Z,10Z,13Z,16Z,19Z)/18:4(6Z,9Z,12Z,15Z)) (SMP0657790)

Organism: Rattus norvegicus
Category: Metabolite Pathway / Metabolic

## Description
Cardiolipin (CL) is an important component of the inner mitochondrial membrane where it constitutes about 20% of the total lipid composition. It is essential for the optimal function of numerous enzymes that are involved in mitochondrial energy metabolism (Wikipedia). Cardiolipin biosynthesis occurs mainly in the mitochondria, but there also exists an alternative synthesis route for CDP-diacylglycerol that takes place in the endoplasmic reticulum. This second route may supplement this pathway. All membrane-localized enzymes are coloured dark green in the image. First, dihydroxyacetone phosphate (or glycerone phosphate) from glycolysis is used by the cytosolic enzyme glycerol-3-phosphate dehydrogenase [NAD(+)] to synthesize sn-glycerol 3-phosphate. Second, the mitochondrial outer membrane enzyme glycerol-3-phosphate acyltransferase esterifies an acyl-group to the sn-1 position of sn-glycerol 3-phosphate to form 1-acyl-sn-glycerol 3-phosphate (lysophosphatidic acid or LPA). Third, the enzyme 1-acyl-sn-glycerol-3-phosphate acyltransferase converts LPA into phosphatidic acid (PA or 1,2-diacyl-sn-glycerol 3-phosphate) by esterifying an acyl-group to the sn-2 position of the glycerol backbone. PA is then transferred to the inner mitochondrial membrane to continue cardiolipin synthesis. Fourth, magnesium-dependent phosphatidate cytidylyltransferase catalyzes the conversion of PA into CDP-diacylglycerol. Fifth, CDP-diacylglycerol--glycerol-3-phosphate 3-phosphatidyltransferase synthesizes phosphatidylglycerophosphate (PGP). Sixth, phosphatidylglycerophosphatase and protein-tyrosine phosphatase dephosphorylates PGP to form phosphatidylglycerol (PG). Last, cardiolipin synthase catalyzes the synthesis of cardiolipin by transferring a phosphatidyl group from a second CDP-diacylglycerol to PG. It requires a divalent metal cation cofactor.

## References
PMID 15057822, PMID 22673903, PMID 15489334, PMID 15632090